AGORA2 Escherichia coli MP020980 1: Plant polysaccharide degradation
Organism: Escherichia coli MP020980 1
6 reactions and 6 genes.

1. UDP-apiose:apigenin 7-O-beta-D-glucoside 2-O-beta-D-apiofuranosyltransferase (ABGAFT)
   Apigenin 7-O-beta-D-glucoside + UDP-apiose <-> Apigenin 7-O-[beta-D-apiosyl-(1->2)-beta-D-glucoside] + H+ + UDP  (cytosol)
   Genes: ECMP0209801_RS04890

2. ATP:L-arabinose 1-phosphotransferase (ARABPT)
   L-arabinose + ATP <-> ADP + beta-L-Arabinose 1-phosphate  (cytosol)
   Genes: ECMP0209801_RS25165 or WP_000144052.1

3. a-galactosidase (melibiose) (GALS3), EC 3.2.1.22
   H2O + Melibiose -> D-Galactose + D-glucose  (cytosol)
   Genes: ECMP0209801_RS26440
   MetaNetX MNXR93706

4. a-galactosidase (stachyose) (STYSGH), EC 3.2.1.22
   H2O + Stachyose <-> D-Galactose + Raffinose  (cytosol)
   Genes: ECMP0209801_RS26440
   MetaNetX MNXR35877

5. Raffinose galactohydrolase (RAFGH), EC 3.2.1.22
   H2O + Raffinose -> D-Galactose + Sucrose  (cytosol)
   Genes: ECMP0209801_RS26440
   MetaNetX MNXR32322

6. sucrose hydrolyzing enzyme (SUCR), EC 3.2.1.26
   H2O + Sucrose -> D-Fructose + D-glucose  (cytosol)
   Genes: ECMP0209801_RS15840 or WP_000649004.1
   MetaNetX MNXR93687

Genes: ECMP0209801_RS04890, ECMP0209801_RS25165, WP_000144052.1, ECMP0209801_RS26440, ECMP0209801_RS15840, WP_000649004.1